# Degradation of aromatic compounds - Pseudomonas ogarae SWRI108
KEGG pathway pza01220
Organism: Pseudomonas ogarae SWRI108 (Prokaryotes > Bacteria > other Gammaproteobacteria > Pseudomonas)
Genes are placed on KEGG's reference pathway by orthology. The organism may not use every step.
Class: Pathway map

[Homoprotocatechuate degradation, homoprotocatechuate => 2-oxohept-3-enedioate (module M00533, complete in this genome)]
1. 3,4-Dihydroxyphenylacetate => 2-Hydroxy-5-carboxymethylmuconate semialdehyde. 3,4-Dihydroxyphenylacetate + Oxygen <=> 2-Hydroxy-5-carboxymethylmuconate semialdehyde (R03303, EC 1.13.11.15). Catalysed by 3,4-dihydroxyphenylacetate 2,3-dioxygenase: hpaD (HU749_016620).
2. 2-Hydroxy-5-carboxymethylmuconate semialdehyde => 5-Carboxymethyl-2-hydroxymuconate. 2-Hydroxy-5-carboxymethylmuconate semialdehyde + NAD+ + H2O <=> 5-Carboxymethyl-2-hydroxymuconate + NADH + H+ (R04418, EC 1.2.1.60). Catalysed by 5-carboxymethyl-2-hydroxymuconic-semialdehyde dehydrogenase: hpaE (HU749_016615).
3. 5-Carboxymethyl-2-hydroxymuconate <=> 5-Carboxy-2-oxohept-3-enedioate (R04379, EC 5.3.3.10). Catalysed by 5-carboxymethyl-2-hydroxymuconate isomerase: HU749_008395, HU749_016625.
4. 5-Carboxy-2-oxohept-3-enedioate => 2-Hydroxyhepta-2,4-dienedioate. 5-Carboxy-2-oxohept-3-enedioate <=> 2-Hydroxyhepta-2,4-dienedioate + CO2 (R04380, EC 4.1.1.68). Catalysed by 5-oxopent-3-ene-1,2,5-tricarboxylate decarboxylase / 2-hydroxyhepta-2,4-diene-1,7-dioate isomerase: HU749_016605, HU749_016610.
5. 2-Hydroxyhepta-2,4-dienedioate => 2-Oxohept-3-enedioate. 2-Oxohept-3-enedioate <=> 2-Hydroxyhepta-2,4-dienedioate (R04134, EC 5.3.3.-). Catalysed by 5-oxopent-3-ene-1,2,5-tricarboxylate decarboxylase / 2-hydroxyhepta-2,4-diene-1,7-dioate isomerase: HU749_016605, HU749_016610.

[Further reactions]
2-Hydroxymuconate <=> gamma-Oxalocrotonate (R03966, EC 5.3.2.6). Catalysed by 4-oxalocrotonate tautomerase: HU749_013235, HU749_017175.
2-Hydroxy-2,4-pentadienoate => 4-Hydroxy-2-oxopentanoate. 2-Hydroxy-2,4-pentadienoate + H2O <=> 4-Hydroxy-2-oxopentanoate (R02601, EC 4.2.1.80). Catalysed by 2-oxopent-4-enoate/cis-2-oxohex-4-enoate hydratase: HU749_013350.
2-Hydroxy-5-methyl-cis,cis-muconate <=> 2-Oxo-5-methyl-cis-muconate (R05389, EC 5.3.2.6). Catalysed by 4-oxalocrotonate tautomerase: HU749_013235, HU749_017175.
2-Hydroxy-cis-hex-2,4-dienoate => 4-Hydroxy-2-oxohexanoic acid. 2-Hydroxy-cis-hex-2,4-dienoate + H2O <=> 4-Hydroxy-2-oxohexanoic acid (R05864, EC 4.2.1.132). Catalysed by 2-oxopent-4-enoate/cis-2-oxohex-4-enoate hydratase: HU749_013350.
trans-3-Hydroxycinnamate => trans-2,3-Dihydroxycinnamate. trans-3-Hydroxycinnamate + Oxygen + NADH + H+ <=> trans-2,3-Dihydroxycinnamate + H2O + NAD+ (R06787, EC 1.14.13.127). Catalysed by 3-(3-hydroxy-phenyl)propionate hydroxylase: HU749_013345, HU749_019375.
p-Tolualdehyde => Toluate. p-Tolualdehyde + NADP+ + H2O <=> Toluate + NADPH + H+ (R05289, EC 1.2.1.28). Catalysed by benzaldehyde dehydrogenase (NAD): HU749_015500.
2-Methylbenzaldehyde => o-Toluate. 2-Methylbenzaldehyde + NADP+ + H2O <=> o-Toluate + NADPH + H+ (R05663, EC 1.2.1.28). Catalysed by benzaldehyde dehydrogenase (NAD): HU749_015500.
3-Methylbenzaldehyde => m-Methylbenzoate. 3-Methylbenzaldehyde + NADP+ + H2O <=> m-Methylbenzoate + NADPH + H+ (R05664, EC 1.2.1.28). Catalysed by benzaldehyde dehydrogenase (NAD): HU749_015500.
2-Oxo-2,3-dihydrofuran-5-acetate => 3-Oxoadipate. 2-Oxo-2,3-dihydrofuran-5-acetate + H2O <=> 3-Oxoadipate (R02991, EC 3.1.1.24). Catalysed by 3-oxoadipate enol-lactonase: pcaD (HU749_007920), HU749_008600.
Benzaldehyde => Benzoate. Benzaldehyde + NAD+ + H2O <=> Benzoate + NADH + H+ (R01419, EC 1.2.1.28). Catalysed by benzaldehyde dehydrogenase (NAD): HU749_015500.
3,4-Dihydroxybenzoate => 3-Carboxy-cis,cis-muconate. 3,4-Dihydroxybenzoate + Oxygen <=> 3-Carboxy-cis,cis-muconate (R01631, EC 1.13.11.3). Catalysed by protocatechuate 3,4-dioxygenase, alpha subunit: pcaG (HU749_007905), pcaG (HU749_027290); protocatechuate 3,4-dioxygenase, beta subunit: pcaH (HU749_007900), pcaH (HU749_027285).
3-Carboxy-cis,cis-muconate => 2-Carboxy-2,5-dihydro-5-oxofuran-2-acetate. 2-Carboxy-2,5-dihydro-5-oxofuran-2-acetate <=> 3-Carboxy-cis,cis-muconate (R03307, EC 5.5.1.2). Catalysed by 3-carboxy-cis,cis-muconate cycloisomerase: HU749_007915.
2-Carboxy-2,5-dihydro-5-oxofuran-2-acetate => 2-Oxo-2,3-dihydrofuran-5-acetate. 2-Carboxy-2,5-dihydro-5-oxofuran-2-acetate <=> 2-Oxo-2,3-dihydrofuran-5-acetate + CO2 (R03470, EC 4.1.1.44). Catalysed by 4-carboxymuconolactone decarboxylase: HU749_005420, pcaC (HU749_007925), HU749_014105, HU749_016450.
4-Hydroxybenzoate => 3,4-Dihydroxybenzoate. 4-Hydroxybenzoate + Oxygen + NADPH + H+ <=> 3,4-Dihydroxybenzoate + NADP+ + H2O (R01298, EC 1.14.13.2). Catalysed by p-hydroxybenzoate 3-monooxygenase: pobA (HU749_007525).
3-Hydroxybenzaldehyde => 3-Hydroxybenzoate. 3-Hydroxybenzaldehyde + NAD+ + H2O <=> 3-Hydroxybenzoate + NADH + H+ (R07667, EC 1.2.1.28). Catalysed by benzaldehyde dehydrogenase (NAD): HU749_015500.
Phenol => 4-Hydroxybenzoate. 4-Hydroxybenzoate <=> Phenol + CO2 (R01238, EC 4.1.1.61). Catalysed by flavin prenyltransferase: ubiX (HU749_026265).
epsilon-Caprolactone => 6-Hydroxyhexanoic acid. epsilon-Caprolactone + H2O <=> 6-Hydroxyhexanoic acid (R03751, EC 3.1.1.17). Catalysed by gluconolactonase: HU749_018805.
3-(3-Hydroxyphenyl)propanoic acid => 3-(2,3-Dihydroxyphenyl)propanoate. 3-(3-Hydroxyphenyl)propanoic acid + Oxygen + NADH + H+ <=> 3-(2,3-Dihydroxyphenyl)propanoate + H2O + NAD+ (R06786, EC 1.14.13.127). Catalysed by 3-(3-hydroxy-phenyl)propionate hydroxylase: HU749_013345, HU749_019375.
1-Hydroxymethylnaphthalene => 1-Naphthaldehyde. 1-Hydroxymethylnaphthalene + NAD+ <=> 1-Naphthaldehyde + NADH + H+ (R06917, EC 1.1.1.1). Catalysed by S-(hydroxymethyl)glutathione dehydrogenase / alcohol dehydrogenase: HU749_006680, HU749_019290; alcohol dehydrogenase, propanol-preferring: HU749_014030; alcohol dehydrogenase: yiaY (HU749_008060).
(2-Naphthyl)methanol => 2-Naphthaldehyde. (2-Naphthyl)methanol + NAD+ <=> 2-Naphthaldehyde + NADH + H+ (R06927, EC 1.1.1.1). Catalysed by S-(hydroxymethyl)glutathione dehydrogenase / alcohol dehydrogenase: HU749_006680, HU749_019290; alcohol dehydrogenase, propanol-preferring: HU749_014030; alcohol dehydrogenase: yiaY.

[Modules complete in this genome]
Homoprotocatechuate degradation, homoprotocatechuate => 2-oxohept-3-enedioate (M00533)
